adenosylcobalamin salvage from cobinamide II in Pseudomonas putida KT2440
Subsystem of RA10 (SystemsBioinformatics/pub-data), a genome-scale metabolic model of Pseudomonas putida KT2440. It holds 3 reactions and 3 genes.

- adenosyl-cobinamide phosphate + GTP + H+ -> adenosylcobinamide-GDP + diphosphate in the system. cobinamide phosphate guanylyltransferase;GTP:adenosylcobinamide-phosphate guanylyltransferase (EC 2.7.7.62), encoded by PP_1678.
- ATP + cobinamide -> adenosylcobinamide + PPPi in the system. cobinamide adenosyltransferase (EC 2.5.1.17), encoded by PP_1672.
- 5,6-dimethylbenzimidazole + beta-nicotinate D-ribonucleotide -> alpha-ribazole 5'-phosphate + nicotinate + H+ in the system. nicotinate D-ribonucleotide:5,6-dimethylbenzimidazole phospho-D-ribosyltransferase;nicotinate-nucleotide--dimethylbenzimidazole phosphoribosyltransferase (EC 2.4.2.21), encoded by PP_1679.